One subsystem of Model Exported from COBRA Toolbox (emilpaulitz/PCM), a genome-scale metabolic model of Arabidopsis thaliana: 9 reactions and 24 genes.

- 2-Phosphoglycerate <=> H2O, water + Phosphoenolpyruvate in the chloroplast. 2-phospho-D-glycerate hydro-lyase (phosphoenolpyruvate-forming) (EC 4.2.1.11), encoded by LOC25486813 or lcl_NC_053043.1_prot_XP_013463993.1_2615.
- H2O, water + Fructose 1,6-bisphosphate => Orthophosphate + 2 H+, proton + D-Fructose 6-phosphate in the chloroplast. D-Fructose-1,6-bisphosphate 1-phosphohydrolase (EC 3.1.3.11), encoded by LOC25498664 or lcl_NC_053048.1_prot_XP_013449051.1_1978.
- Adenosine 5-triphosphate + H+, proton + D-Fructose 6-phosphate => Adenosine 5-diphosphate + Fructose 1,6-bisphosphate in the chloroplast. ATP:D-fructose-6-phosphate 1-phosphotransferase (EC 2.7.1.11), encoded by LOC11410489 or LOC11423706 or lcl_NC_053049.1_prot_XP_003628914.1_2867.
- Adenosine 5-triphosphate + 3-Phosphoglycerate <=> Adenosine 5-diphosphate + 3-Phospho-D-glyceroyl phosphate in the chloroplast. ATP:3-phospho-D-glycerate 1-phosphotransferase (EC 2.7.2.3), encoded by LOC11421966 or lcl_NC_053043.1_prot_XP_003596091.1_2852 or lcl_NC_053043.1_prot_XP_003596092.1_2853 or lcl_NC_053043.1_prot_XP_003596093.1_2854.
- Adenosine 5-diphosphate + Phosphoenolpyruvate + H+, proton => Adenosine 5-triphosphate + Pyruvate in the chloroplast. Pyr kinase (EC 2.7.1.40), encoded by (PKp3 [At1g32440] and PKP-ALPHA [At3g22960]) or (PKP-ALPHA [At3g22960] and PKP-BETA1 [At5g52920]).
- H2O, water + Adenosine 5-triphosphate + Pyruvate => Orthophosphate + Adenosine 5-monophosphate + Phosphoenolpyruvate + 2 H+, proton in the chloroplast. ATP:pyruvate,water phosphotransferase (EC 2.7.9.2), encoded by GRMZM2G412611_T01.CDS. Evidence and GPR from Uniprot or BRENDA
- Fructose 1,6-bisphosphate <=> 4 H+, proton + Dihydroxyacetone phosphate + Glyceraldehyde 3-phosphate in the chloroplast. D-fructose-1,6-bisphosphate D-glyceraldehyde-3-phosphate-lyase (glycerone-phosphate-forming) (EC 4.1.2.13), encoded by LOC11445395 or LOC25485453 or LOC25492390 or lcl_NC_053042.1_prot_XP_013470121.1_5684 or lcl_NC_053045.1_prot_XP_003607065.1_2858 or lcl_NC_053045.1_prot_XP_013455946.2_2189.
- Glyceraldehyde 3-phosphate <=> Dihydroxyacetone phosphate in the chloroplast. D-glyceraldehyde-3-phosphate aldose-ketose-isomerase (EC 5.3.1.1), encoded by LOC25499344 or lcl_NC_053048.1_prot_XP_013450029.1_4142.
- 2-Phosphoglycerate <=> 3-Phosphoglycerate in the chloroplast. D-phosphoglycerate 2,3-phosphomutase (EC 5.4.2.11, 5.4.2.12), encoded by lcl_NC_053044.1_prot_XP_013460855.1_3040.

Subsystem: MetaCyc:glycolysis II (from fructose 6-phosphate)